Pathway: Fatty acid metabolism - Cupriavidus necator NH9
KEGG pathway cuh01212
Organism: Cupriavidus necator NH9 (Prokaryotes > Bacteria > Betaproteobacteria > Cupriavidus)
The steps and any description are KEGG's general ones. This genome's genes are matched to them by orthology.
Class: Pathway map

## Fatty acid biosynthesis, elongation (module M00083, complete in this genome)
1) Acetyl-[acyl-carrier protein] + Malonyl-[acyl-carrier protein] => Acetoacetyl-[acp]. Acetyl-[acyl-carrier protein] + Malonyl-[acyl-carrier protein] <=> Acetoacetyl-[acp] + CO2 + Acyl-carrier protein (R04355, EC 2.3.1.179, 2.3.1.41). Catalysed by 3-oxoacyl-[acyl-carrier-protein] synthase I: BJN34_29995; 3-oxoacyl-[acyl-carrier-protein] synthase II: BJN34_13755.
2) Acetoacetyl-[acp] => (3R)-3-Hydroxybutanoyl-[acyl-carrier protein]. (3R)-3-Hydroxybutanoyl-[acyl-carrier protein] + NADP+ <=> Acetoacetyl-[acp] + NADPH + H+ (R04533, EC 1.1.1.100). Catalysed by 3-oxoacyl-[acyl-carrier protein] reductase: fabG (BJN34_04205), BJN34_04945, BJN34_06530, BJN34_08855, BJN34_09025, BJN34_12525, BJN34_12565, BJN34_13765, BJN34_16870, BJN34_22850, BJN34_22965, BJN34_24115, BJN34_26545, BJN34_30580, fabG (BJN34_31665), BJN34_32500, BJN34_32805, BJN34_34855, BJN34_35510, BJN34_35565.
3) (3R)-3-Hydroxybutanoyl-[acyl-carrier protein] => But-2-enoyl-[acyl-carrier protein]. (3R)-3-Hydroxybutanoyl-[acyl-carrier protein] <=> But-2-enoyl-[acyl-carrier protein] + H2O (R04428, EC 4.2.1.59). Catalysed by 3-hydroxyacyl-[acyl-carrier-protein] dehydratase: BJN34_10425.
4) But-2-enoyl-[acyl-carrier protein] => Butyryl-[acp]. Butyryl-[acp] + NAD+ <=> But-2-enoyl-[acyl-carrier protein] + NADH + H+ (R04429, EC 1.3.1.9). Catalysed by enoyl-[acyl-carrier protein] reductase I: BJN34_12315. Alternatively: Butyryl-[acp] + NADP+ <=> But-2-enoyl-[acyl-carrier protein] + NADPH + H+ (R04430, EC 1.3.1.10). Catalysed by enoyl-[acyl-carrier protein] reductase I: BJN34_12315.
5) Butyryl-[acp] + Malonyl-[acyl-carrier protein] => 3-Oxohexanoyl-[acp]. Butyryl-[acp] + Malonyl-[acyl-carrier protein] <=> 3-Oxohexanoyl-[acp] + CO2 + Acyl-carrier protein (R04952, EC 2.3.1.179, 2.3.1.41). Catalysed by 3-oxoacyl-[acyl-carrier-protein] synthase I: BJN34_29995; 3-oxoacyl-[acyl-carrier-protein] synthase II: BJN34_13755.
6) 3-Oxohexanoyl-[acp] => (3R)-3-Hydroxyhexanoyl-[acyl-carrier protein]. (3R)-3-Hydroxyhexanoyl-[acyl-carrier protein] + NADP+ <=> 3-Oxohexanoyl-[acp] + NADPH + H+ (R04953, EC 1.1.1.100). Catalysed by 3-oxoacyl-[acyl-carrier protein] reductase: fabG, BJN34_04945, BJN34_06530, BJN34_08855, BJN34_09025, BJN34_12525, BJN34_12565, BJN34_13765, BJN34_16870, BJN34_22850, BJN34_22965, BJN34_24115, BJN34_26545, BJN34_30580, BJN34_32500, BJN34_32805, BJN34_34855, BJN34_35510, BJN34_35565.
7) (3R)-3-Hydroxyhexanoyl-[acyl-carrier protein] => trans-Hex-2-enoyl-[acp]. (3R)-3-Hydroxyhexanoyl-[acyl-carrier protein] <=> trans-Hex-2-enoyl-[acp] + H2O (R04954, EC 4.2.1.59). Catalysed by 3-hydroxyacyl-[acyl-carrier-protein] dehydratase: BJN34_10425.
8) trans-Hex-2-enoyl-[acp] => Hexanoyl-[acp]. Hexanoyl-[acp] + NAD+ <=> trans-Hex-2-enoyl-[acp] + NADH + H+ (R04955, EC 1.3.1.9). Catalysed by enoyl-[acyl-carrier protein] reductase I: BJN34_12315. Alternatively: Hexanoyl-[acp] + NADP+ <=> trans-Hex-2-enoyl-[acp] + NADPH + H+ (R04956, EC 1.3.1.10). Catalysed by enoyl-[acyl-carrier protein] reductase I: BJN34_12315.
9) Hexanoyl-[acp] + Malonyl-[acyl-carrier protein] => 3-Oxooctanoyl-[acp]. Hexanoyl-[acp] + Malonyl-[acyl-carrier protein] <=> 3-Oxooctanoyl-[acp] + CO2 + Acyl-carrier protein (R04957, EC 2.3.1.179, 2.3.1.41). Catalysed by 3-oxoacyl-[acyl-carrier-protein] synthase I: BJN34_29995; 3-oxoacyl-[acyl-carrier-protein] synthase II: BJN34_13755.
10) 3-Oxooctanoyl-[acp] => (3R)-3-Hydroxyoctanoyl-[acyl-carrier protein]. (3R)-3-Hydroxyoctanoyl-[acyl-carrier protein] + NADP+ <=> 3-Oxooctanoyl-[acp] + NADPH + H+ (R04536, EC 1.1.1.100). Catalysed by 3-oxoacyl-[acyl-carrier protein] reductase: fabG, BJN34_04945, BJN34_06530, BJN34_08855, BJN34_09025, BJN34_12525, BJN34_12565, BJN34_13765, BJN34_16870, BJN34_22850, BJN34_22965, BJN34_24115, BJN34_26545, BJN34_30580, BJN34_32500, BJN34_32805, BJN34_34855, BJN34_35510, BJN34_35565.
11) (3R)-3-Hydroxyoctanoyl-[acyl-carrier protein] => trans-Oct-2-enoyl-[acp]. (3R)-3-Hydroxyoctanoyl-[acyl-carrier protein] <=> trans-Oct-2-enoyl-[acp] + H2O (R04537, EC 4.2.1.59). Catalysed by 3-hydroxyacyl-[acyl-carrier-protein] dehydratase: BJN34_10425.
12) trans-Oct-2-enoyl-[acp] => Octanoyl-[acp]. Octanoyl-[acp] + NAD+ <=> trans-Oct-2-enoyl-[acp] + NADH + H+ (R04958, EC 1.3.1.9). Catalysed by enoyl-[acyl-carrier protein] reductase I: BJN34_12315. Alternatively: Octanoyl-[acp] + NADP+ <=> trans-Oct-2-enoyl-[acp] + NADPH + H+ (R04959, EC 1.3.1.10). Catalysed by enoyl-[acyl-carrier protein] reductase I: BJN34_12315.
13) Octanoyl-[acp] + Malonyl-[acyl-carrier protein] => 3-Oxodecanoyl-[acp]. Octanoyl-[acp] + Malonyl-[acyl-carrier protein] <=> 3-Oxodecanoyl-[acp] + CO2 + Acyl-carrier protein (R04960, EC 2.3.1.179, 2.3.1.41). Catalysed by 3-oxoacyl-[acyl-carrier-protein] synthase I: BJN34_29995; 3-oxoacyl-[acyl-carrier-protein] synthase II: BJN34_13755.
14) 3-Oxodecanoyl-[acp] => (3R)-3-Hydroxydecanoyl-[acyl-carrier protein]. (3R)-3-Hydroxydecanoyl-[acyl-carrier protein] + NADP+ <=> 3-Oxodecanoyl-[acp] + NADPH (R04534, EC 1.1.1.100). Catalysed by 3-oxoacyl-[acyl-carrier protein] reductase: fabG, BJN34_04945, BJN34_06530, BJN34_08855, BJN34_09025, BJN34_12525, BJN34_12565, BJN34_13765, BJN34_16870, BJN34_22850, BJN34_22965, BJN34_24115, BJN34_26545, BJN34_30580, BJN34_32500, BJN34_32805, BJN34_34855, BJN34_35510, BJN34_35565.
15) (3R)-3-Hydroxydecanoyl-[acyl-carrier protein] => trans-Dec-2-enoyl-[acp]. (3R)-3-Hydroxydecanoyl-[acyl-carrier protein] <=> trans-Dec-2-enoyl-[acp] + H2O (R04535, EC 4.2.1.59). Catalysed by 3-hydroxyacyl-[acyl-carrier-protein] dehydratase: BJN34_10425.
16) trans-Dec-2-enoyl-[acp] => Decanoyl-[acp]. Decanoyl-[acp] + NAD+ <=> trans-Dec-2-enoyl-[acp] + NADH + H+ (R04961, EC 1.3.1.9). Catalysed by enoyl-[acyl-carrier protein] reductase I: BJN34_12315. Alternatively: Decanoyl-[acp] + NADP+ <=> trans-Dec-2-enoyl-[acp] + NADPH + H+ (R04962, EC 1.3.1.10). Catalysed by enoyl-[acyl-carrier protein] reductase I: BJN34_12315.
17) Decanoyl-[acp] + Malonyl-[acyl-carrier protein] => 3-Oxododecanoyl-[acp]. Decanoyl-[acp] + Malonyl-[acyl-carrier protein] <=> 3-Oxododecanoyl-[acp] + CO2 + Acyl-carrier protein (R04963, EC 2.3.1.179, 2.3.1.41). Catalysed by 3-oxoacyl-[acyl-carrier-protein] synthase I: BJN34_29995; 3-oxoacyl-[acyl-carrier-protein] synthase II: BJN34_13755.
18) 3-Oxododecanoyl-[acp] => (3R)-3-Hydroxydodecanoyl-[acyl-carrier protein]. (3R)-3-Hydroxydodecanoyl-[acyl-carrier protein] + NADP+ <=> 3-Oxododecanoyl-[acp] + NADPH + H+ (R04964, EC 1.1.1.100). Catalysed by 3-oxoacyl-[acyl-carrier protein] reductase: fabG, BJN34_04945, BJN34_06530, BJN34_08855, BJN34_09025, BJN34_12525, BJN34_12565, BJN34_13765, BJN34_16870, BJN34_22850, BJN34_22965, BJN34_24115, BJN34_26545, BJN34_30580, BJN34_32500, BJN34_32805, BJN34_34855, BJN34_35510, BJN34_35565.
19) (3R)-3-Hydroxydodecanoyl-[acyl-carrier protein] => trans-Dodec-2-enoyl-[acp]. (3R)-3-Hydroxydodecanoyl-[acyl-carrier protein] <=> trans-Dodec-2-enoyl-[acp] + H2O (R04965, EC 4.2.1.59). Catalysed by 3-hydroxyacyl-[acyl-carrier-protein] dehydratase: BJN34_10425.
20) trans-Dodec-2-enoyl-[acp] => Dodecanoyl-[acyl-carrier protein]. Dodecanoyl-[acyl-carrier protein] + NAD+ <=> trans-Dodec-2-enoyl-[acp] + NADH + H+ (R04724, EC 1.3.1.9). Catalysed by enoyl-[acyl-carrier protein] reductase I: BJN34_12315. Alternatively: Dodecanoyl-[acyl-carrier protein] + NADP+ <=> trans-Dodec-2-enoyl-[acp] + NADPH + H+ (R04725, EC 1.3.1.10). Catalysed by enoyl-[acyl-carrier protein] reductase I: BJN34_12315.
21) Dodecanoyl-[acyl-carrier protein] + Malonyl-[acyl-carrier protein] => 3-Oxotetradecanoyl-[acp]. Dodecanoyl-[acyl-carrier protein] + Malonyl-[acyl-carrier protein] <=> 3-Oxotetradecanoyl-[acp] + CO2 + Acyl-carrier protein (R04726, EC 2.3.1.179, 2.3.1.41). Catalysed by 3-oxoacyl-[acyl-carrier-protein] synthase I: BJN34_29995; 3-oxoacyl-[acyl-carrier-protein] synthase II: BJN34_13755.
22) 3-Oxotetradecanoyl-[acp] => (3R)-3-Hydroxytetradecanoyl-[acyl-carrier protein]. (3R)-3-Hydroxytetradecanoyl-[acyl-carrier protein] + NADP+ <=> 3-Oxotetradecanoyl-[acp] + NADPH + H+ (R04566, EC 1.1.1.100). Catalysed by 3-oxoacyl-[acyl-carrier protein] reductase: fabG, BJN34_04945, BJN34_06530, BJN34_08855, BJN34_09025, BJN34_12525, BJN34_12565, BJN34_13765, BJN34_16870, BJN34_22850, BJN34_22965, BJN34_24115, BJN34_26545, BJN34_30580, BJN34_32500, BJN34_32805, BJN34_34855, BJN34_35510, BJN34_35565.
23) (3R)-3-Hydroxytetradecanoyl-[acyl-carrier protein] => trans-Tetradec-2-enoyl-[acp]. (3R)-3-Hydroxytetradecanoyl-[acyl-carrier protein] <=> trans-Tetradec-2-enoyl-[acp] + H2O (R04568, EC 4.2.1.59). Catalysed by 3-hydroxyacyl-[acyl-carrier-protein] dehydratase: BJN34_10425.
24) trans-Tetradec-2-enoyl-[acp] => Tetradecanoyl-[acp]. Tetradecanoyl-[acp] + NAD+ <=> trans-Tetradec-2-enoyl-[acp] + NADH + H+ (R04966, EC 1.3.1.9). Catalysed by enoyl-[acyl-carrier protein] reductase I: BJN34_12315. Alternatively: Tetradecanoyl-[acp] + NADP+ <=> trans-Tetradec-2-enoyl-[acp] + NADPH + H+ (R04967, EC 1.3.1.10). Catalysed by enoyl-[acyl-carrier protein] reductase I: BJN34_12315.
25) Tetradecanoyl-[acp] + Malonyl-[acyl-carrier protein] => 3-Oxohexadecanoyl-[acp]. Tetradecanoyl-[acp] + Malonyl-[acyl-carrier protein] <=> 3-Oxohexadecanoyl-[acp] + CO2 + Acyl-carrier protein (R04968, EC 2.3.1.179, 2.3.1.41). Catalysed by 3-oxoacyl-[acyl-carrier-protein] synthase I: BJN34_29995; 3-oxoacyl-[acyl-carrier-protein] synthase II: BJN34_13755.
26) 3-Oxohexadecanoyl-[acp] => (3R)-3-Hydroxypalmitoyl-[acyl-carrier protein]. (3R)-3-Hydroxypalmitoyl-[acyl-carrier protein] + NADP+ <=> 3-Oxohexadecanoyl-[acp] + NADPH + H+ (R04543, EC 1.1.1.100). Catalysed by 3-oxoacyl-[acyl-carrier protein] reductase: fabG, BJN34_04945, BJN34_06530, BJN34_08855, BJN34_09025, BJN34_12525, BJN34_12565, BJN34_13765, BJN34_16870, BJN34_22850, BJN34_22965, BJN34_24115, BJN34_26545, BJN34_30580, BJN34_32500, BJN34_32805, BJN34_34855, BJN34_35510, BJN34_35565.
27) (3R)-3-Hydroxypalmitoyl-[acyl-carrier protein] => trans-Hexadec-2-enoyl-[acp]. (3R)-3-Hydroxypalmitoyl-[acyl-carrier protein] <=> trans-Hexadec-2-enoyl-[acp] + H2O (R04544, EC 4.2.1.59). Catalysed by 3-hydroxyacyl-[acyl-carrier-protein] dehydratase: BJN34_10425.
28) trans-Hexadec-2-enoyl-[acp] => Hexadecanoyl-[acp]. Hexadecanoyl-[acp] + NAD+ <=> trans-Hexadec-2-enoyl-[acp] + NADH + H+ (R04969, EC 1.3.1.9). Catalysed by enoyl-[acyl-carrier protein] reductase I: BJN34_12315. Alternatively: Hexadecanoyl-[acp] + NADP+ <=> trans-Hexadec-2-enoyl-[acp] + NADPH + H+ (R04970, EC 1.3.1.10). Catalysed by enoyl-[acyl-carrier protein] reductase I: BJN34_12315.

## beta-Oxidation (module M00087, complete in this genome)
1) Palmitoyl-CoA => trans-Hexadec-2-enoyl-CoA. Palmitoyl-CoA + FAD <=> trans-Hexadec-2-enoyl-CoA + FADH2 (R01279, EC 1.3.8.7, 1.3.8.8). Catalysed by acyl-CoA dehydrogenase: BJN34_05780, BJN34_07445, BJN34_09235, BJN34_12485, BJN34_12520, BJN34_12590, BJN34_13905, BJN34_20145, BJN34_22985, BJN34_23000, BJN34_24045, BJN34_24110, BJN34_24710, BJN34_24785, BJN34_26525, BJN34_26580, BJN34_31185, BJN34_31235, BJN34_31655, BJN34_32465, BJN34_32480; long-chain-acyl-CoA dehydrogenase: BJN34_06550, BJN34_07475, BJN34_24525, BJN34_24765.
2) trans-Hexadec-2-enoyl-CoA <=> (S)-3-Hydroxyhexadecanoyl-CoA. (S)-3-Hydroxyhexadecanoyl-CoA <=> trans-Hexadec-2-enoyl-CoA + H2O (R04738, EC 4.2.1.17). Catalysed by enoyl-CoA hydratase: BJN34_17710, BJN34_31105.
3) (S)-3-Hydroxyhexadecanoyl-CoA <=> 3-Oxopalmitoyl-CoA. (S)-3-Hydroxyhexadecanoyl-CoA + NAD+ <=> 3-Oxopalmitoyl-CoA + NADH + H+ (R04737, EC 1.1.1.35). Catalysed by 3-hydroxyacyl-CoA dehydrogenase: BJN34_02830, BJN34_07705, BJN34_35610.
4) 3-Oxopalmitoyl-CoA <=> Tetradecanoyl-CoA + Acetyl-CoA. Tetradecanoyl-CoA + Acetyl-CoA <=> CoA + 3-Oxopalmitoyl-CoA (R03991, EC 2.3.1.16). Catalysed by acetyl-CoA acyltransferase: BJN34_07715, BJN34_25000, BJN34_30655, BJN34_30675, BJN34_02835, BJN34_10010.
5) Tetradecanoyl-CoA => trans-Tetradec-2-enoyl-CoA. Tetradecanoyl-CoA + FAD <=> trans-Tetradec-2-enoyl-CoA + FADH2 (R03990, EC 1.3.8.7, 1.3.8.8). Catalysed by acyl-CoA dehydrogenase: BJN34_05780, BJN34_07445, BJN34_09235, BJN34_12485, BJN34_12520, BJN34_12590, BJN34_13905, BJN34_20145, BJN34_22985, BJN34_23000, BJN34_24045, BJN34_24110, BJN34_24710, BJN34_24785, BJN34_26525, BJN34_26580, BJN34_31185, BJN34_31235, BJN34_31655, BJN34_32465, BJN34_32480; long-chain-acyl-CoA dehydrogenase: BJN34_06550, BJN34_07475, BJN34_24525, BJN34_24765.
6) trans-Tetradec-2-enoyl-CoA <=> (S)-3-Hydroxytetradecanoyl-CoA. (S)-3-Hydroxytetradecanoyl-CoA <=> trans-Tetradec-2-enoyl-CoA + H2O (R04740, EC 4.2.1.17). Catalysed by enoyl-CoA hydratase: BJN34_17710, BJN34_31105.
7) (S)-3-Hydroxytetradecanoyl-CoA <=> 3-Oxotetradecanoyl-CoA. (S)-3-Hydroxytetradecanoyl-CoA + NAD+ <=> 3-Oxotetradecanoyl-CoA + NADH (R04739, EC 1.1.1.35). Catalysed by 3-hydroxyacyl-CoA dehydrogenase: BJN34_02830, BJN34_07705, BJN34_35610.
8) 3-Oxotetradecanoyl-CoA <=> Lauroyl-CoA + Acetyl-CoA. Lauroyl-CoA + Acetyl-CoA <=> CoA + 3-Oxotetradecanoyl-CoA (R03858, EC 2.3.1.16). Catalysed by acetyl-CoA acyltransferase: BJN34_07715, BJN34_25000, BJN34_30655, BJN34_30675, BJN34_02835, BJN34_10010.
9) Lauroyl-CoA => 2-trans-Dodecenoyl-CoA. Lauroyl-CoA + FAD <=> 2-trans-Dodecenoyl-CoA + FADH2 (R03857, EC 1.3.8.7, 1.3.8.8). Catalysed by acyl-CoA dehydrogenase: BJN34_05780, BJN34_07445, BJN34_09235, BJN34_12485, BJN34_12520, BJN34_12590, BJN34_13905, BJN34_20145, BJN34_22985, BJN34_23000, BJN34_24045, BJN34_24110, BJN34_24710, BJN34_24785, BJN34_26525, BJN34_26580, BJN34_31185, BJN34_31235, BJN34_31655, BJN34_32465, BJN34_32480; long-chain-acyl-CoA dehydrogenase: BJN34_06550, BJN34_07475, BJN34_24525, BJN34_24765.
10) 2-trans-Dodecenoyl-CoA <=> (S)-3-Hydroxydodecanoyl-CoA. (S)-3-Hydroxydodecanoyl-CoA <=> 2-trans-Dodecenoyl-CoA + H2O (R04170, EC 4.2.1.17). Catalysed by enoyl-CoA hydratase: BJN34_17710, BJN34_31105.
11) (S)-3-Hydroxydodecanoyl-CoA <=> 3-Oxododecanoyl-CoA. (S)-3-Hydroxydodecanoyl-CoA + NAD+ <=> 3-Oxododecanoyl-CoA + NADH + H+ (R04741, EC 1.1.1.35). Catalysed by 3-hydroxyacyl-CoA dehydrogenase: BJN34_02830, BJN34_07705, BJN34_35610.
12) 3-Oxododecanoyl-CoA <=> Decanoyl-CoA + Acetyl-CoA. Decanoyl-CoA + Acetyl-CoA <=> CoA + 3-Oxododecanoyl-CoA (R04742, EC 2.3.1.16). Catalysed by acetyl-CoA acyltransferase: BJN34_07715, BJN34_25000, BJN34_30655, BJN34_30675, BJN34_02835, BJN34_10010.
13) Decanoyl-CoA => trans-Dec-2-enoyl-CoA. Decanoyl-CoA + FAD <=> trans-Dec-2-enoyl-CoA + FADH2 (R04754, EC 1.3.8.7, 1.3.8.8). Catalysed by acyl-CoA dehydrogenase: BJN34_05780, BJN34_07445, BJN34_09235, BJN34_12485, BJN34_12520, BJN34_12590, BJN34_13905, BJN34_20145, BJN34_22985, BJN34_23000, BJN34_24045, BJN34_24110, BJN34_24710, BJN34_24785, BJN34_26525, BJN34_26580, BJN34_31185, BJN34_31235, BJN34_31655, BJN34_32465, BJN34_32480; long-chain-acyl-CoA dehydrogenase: BJN34_06550, BJN34_07475, BJN34_24525, BJN34_24765.
14) trans-Dec-2-enoyl-CoA <=> (S)-Hydroxydecanoyl-CoA. (S)-Hydroxydecanoyl-CoA <=> trans-Dec-2-enoyl-CoA + H2O (R04744, EC 4.2.1.17). Catalysed by enoyl-CoA hydratase: BJN34_17710, BJN34_31105.
15) (S)-Hydroxydecanoyl-CoA <=> 3-Oxodecanoyl-CoA. (S)-Hydroxydecanoyl-CoA + NAD+ <=> 3-Oxodecanoyl-CoA + NADH + H+ (R04743, EC 1.1.1.35). Catalysed by 3-hydroxyacyl-CoA dehydrogenase: BJN34_02830, BJN34_07705, BJN34_35610.
16) 3-Oxodecanoyl-CoA <=> Octanoyl-CoA + Acetyl-CoA. Octanoyl-CoA + Acetyl-CoA <=> CoA + 3-Oxodecanoyl-CoA (R03778, EC 2.3.1.16). Catalysed by acetyl-CoA acyltransferase: BJN34_07715, BJN34_25000, BJN34_30655, BJN34_30675, BJN34_02835, BJN34_10010.
17) Octanoyl-CoA => trans-Oct-2-enoyl-CoA. Octanoyl-CoA + FAD <=> trans-Oct-2-enoyl-CoA + FADH2 (R03777, EC 1.3.8.7, 1.3.8.8). Catalysed by acyl-CoA dehydrogenase: BJN34_05780, BJN34_07445, BJN34_09235, BJN34_12485, BJN34_12520, BJN34_12590, BJN34_13905, BJN34_20145, BJN34_22985, BJN34_23000, BJN34_24045, BJN34_24110, BJN34_24710, BJN34_24785, BJN34_26525, BJN34_26580, BJN34_31185, BJN34_31235, BJN34_31655, BJN34_32465, BJN34_32480; long-chain-acyl-CoA dehydrogenase: BJN34_06550, BJN34_07475, BJN34_24525, BJN34_24765.
18) trans-Oct-2-enoyl-CoA <=> (S)-3-Hydroxyoctanoyl-CoA. (S)-3-Hydroxyoctanoyl-CoA <=> trans-Oct-2-enoyl-CoA + H2O (R04746, EC 4.2.1.17). Catalysed by enoyl-CoA hydratase: BJN34_17710, BJN34_31105.
19) (S)-3-Hydroxyoctanoyl-CoA <=> 3-Oxooctanoyl-CoA. (S)-3-Hydroxyoctanoyl-CoA + NAD+ <=> 3-Oxooctanoyl-CoA + NADH + H+ (R04745, EC 1.1.1.35). Catalysed by 3-hydroxyacyl-CoA dehydrogenase: BJN34_02830, BJN34_07705, BJN34_35610.
20) 3-Oxooctanoyl-CoA <=> Hexanoyl-CoA + Acetyl-CoA. Hexanoyl-CoA + Acetyl-CoA <=> CoA + 3-Oxooctanoyl-CoA (R04747, EC 2.3.1.16). Catalysed by acetyl-CoA acyltransferase: BJN34_07715, BJN34_25000, BJN34_30655, BJN34_30675, BJN34_02835, BJN34_10010.
21) Hexanoyl-CoA => trans-Hex-2-enoyl-CoA. Hexanoyl-CoA + FAD <=> trans-Hex-2-enoyl-CoA + FADH2 (R04751, EC 1.3.8.1, 1.3.8.7, 1.3.8.8). Catalysed by butyryl-CoA dehydrogenase: BJN34_00775; acyl-CoA dehydrogenase: BJN34_05780, BJN34_07445, BJN34_09235, BJN34_12485, BJN34_12520, BJN34_12590, BJN34_13905, BJN34_20145, BJN34_22985, BJN34_23000, BJN34_24045, BJN34_24110, BJN34_24710, BJN34_24785, BJN34_26525, BJN34_26580, BJN34_31185, BJN34_31235, BJN34_31655, BJN34_32465, BJN34_32480; long-chain-acyl-CoA dehydrogenase: BJN34_06550, BJN34_07475, BJN34_24525, BJN34_24765.
22) trans-Hex-2-enoyl-CoA <=> (S)-Hydroxyhexanoyl-CoA. (S)-Hydroxyhexanoyl-CoA <=> trans-Hex-2-enoyl-CoA + H2O (R04749, EC 4.2.1.17). Catalysed by enoyl-CoA hydratase: BJN34_17710, BJN34_31105.
23) (S)-Hydroxyhexanoyl-CoA <=> 3-Oxohexanoyl-CoA. (S)-Hydroxyhexanoyl-CoA + NAD+ <=> 3-Oxohexanoyl-CoA + NADH + H+ (R04748, EC 1.1.1.35). Catalysed by 3-hydroxyacyl-CoA dehydrogenase: BJN34_02830, BJN34_07705, BJN34_35610.
24) 3-Oxohexanoyl-CoA <=> Butanoyl-CoA + Acetyl-CoA. Acetyl-CoA + Butanoyl-CoA <=> CoA + 3-Oxohexanoyl-CoA (R01177, EC 2.3.1.16, 2.3.1.9). Catalysed by acetyl-CoA C-acetyltransferase: BJN34_00765, BJN34_06590, BJN34_07305, BJN34_07335, BJN34_07715, BJN34_09035, BJN34_12385, BJN34_12415, BJN34_12585, BJN34_12660, BJN34_23005, BJN34_25000, BJN34_30655, BJN34_30675, BJN34_31195, BJN34_32895, BJN34_35580, BJN34_36425; acetyl-CoA acyltransferase: BJN34_07715, BJN34_25000, BJN34_30655, BJN34_30675, BJN34_02835, BJN34_10010.
25) Butanoyl-CoA <=> Crotonoyl-CoA. Butanoyl-CoA + FAD <=> FADH2 + Crotonoyl-CoA (R01175, EC 1.3.8.1, 1.3.8.7). Catalysed by butyryl-CoA dehydrogenase: BJN34_00775; acyl-CoA dehydrogenase: BJN34_05780, BJN34_07445, BJN34_09235, BJN34_12485, BJN34_12520, BJN34_12590, BJN34_13905, BJN34_20145, BJN34_22985, BJN34_23000, BJN34_24045, BJN34_24110, BJN34_24710, BJN34_24785, BJN34_26525, BJN34_26580, BJN34_31185, BJN34_31235, BJN34_31655, BJN34_32465, BJN34_32480.
26) Crotonoyl-CoA <=> (S)-3-Hydroxybutanoyl-CoA. (S)-3-Hydroxybutanoyl-CoA <=> Crotonoyl-CoA + H2O (R03026, EC 4.2.1.17). Catalysed by enoyl-CoA hydratase: BJN34_17710, BJN34_31105.
27) (S)-3-Hydroxybutanoyl-CoA <=> Acetoacetyl-CoA. (S)-3-Hydroxybutanoyl-CoA + NAD+ <=> Acetoacetyl-CoA + NADH + H+ (R01975, EC 1.1.1.35). Catalysed by 3-hydroxyacyl-CoA dehydrogenase: BJN34_02830, BJN34_07705, BJN34_35610.
28) Acetoacetyl-CoA <=> Acetyl-CoA. 2 Acetyl-CoA <=> CoA + Acetoacetyl-CoA (R00238, EC 2.3.1.16, 2.3.1.9). Catalysed by acetyl-CoA C-acetyltransferase: BJN34_00765, BJN34_06590, BJN34_07305, BJN34_07335, BJN34_07715, BJN34_09035, BJN34_12385, BJN34_12415, BJN34_12585, BJN34_12660, BJN34_23005, BJN34_25000, BJN34_30655, BJN34_30675, BJN34_31195, BJN34_32895, BJN34_35580, BJN34_36425; acetyl-CoA acyltransferase: BJN34_07715, BJN34_25000, BJN34_30655, BJN34_30675, BJN34_02835, BJN34_10010.

## Fatty acid biosynthesis, initiation (module M00082, complete in this genome)
1) Acetyl-CoA => Malonyl-CoA. ATP + Acetyl-CoA + HCO3- <=> ADP + Orthophosphate + Malonyl-CoA (R00742, EC 6.4.1.2). Catalysed by acetyl-CoA carboxylase, biotin carboxylase subunit: BJN34_16910; acetyl-CoA carboxylase carboxyl transferase subunit alpha: BJN34_06415; acetyl-CoA carboxylase carboxyl transferase subunit beta: BJN34_13990; acetyl-CoA carboxylase biotin carboxyl carrier protein: BJN34_16905; acetyl-CoA/propionyl-CoA/long-chain acyl-CoA carboxylase, biotin carboxylase, biotin carboxyl carrier protein: BJN34_08545.
2) Malonyl-CoA => Malonyl-[acyl-carrier protein]. Malonyl-CoA + Acyl-carrier protein <=> CoA + Malonyl-[acyl-carrier protein] (R01626, EC 2.3.1.39). Catalysed by [acyl-carrier-protein] S-malonyltransferase: BJN34_13770.
3) From the substrate of step 1: Acetyl-CoA => Acetyl-[acyl-carrier protein]. Reaction R01624. No gene is listed for this step.
4) Acetyl-[acyl-carrier protein] + Malonyl-[acyl-carrier protein] => Acetoacetyl-[acp]. Reaction R04355 (BJN34_29995, BJN34_13755), as in step 1 of module M00083.
Alternative to steps 3-4: Acetyl-CoA + Malonyl-[acyl-carrier protein] => Acetoacetyl-[acp]. Acetyl-CoA + Malonyl-[acyl-carrier protein] <=> Acetoacetyl-[acp] + CoA + CO2 (R10707, EC 2.3.1.180). Catalysed by 3-oxoacyl-[acyl-carrier-protein] synthase III: BJN34_13775.

## Further reactions
Hexadecanoic acid => Palmitoyl-CoA. ATP + Hexadecanoic acid + CoA <=> AMP + Palmitoyl-CoA + Diphosphate (R01280, EC 6.2.1.3). Catalysed by long-chain-fatty-acid---CoA ligase: BJN34_01705, BJN34_06635, BJN34_15765, BJN34_17615, BJN34_17950, BJN34_24675, BJN34_25525, BJN34_26490, BJN34_26575, BJN34_31205.
Hexadecanoyl-[acp] => 3-Oxostearoyl-[acp]. Hexadecanoyl-[acp] + Malonyl-[acyl-carrier protein] <=> 3-Oxostearoyl-[acp] + Acyl-carrier protein + CO2 (R07762, EC 2.3.1.179, 2.3.1.41). Catalysed by 3-oxoacyl-[acyl-carrier-protein] synthase I: BJN34_29995; 3-oxoacyl-[acyl-carrier-protein] synthase II: BJN34_13755.
3-Oxostearoyl-[acp] => (3R)-3-Hydroxyoctadecanoyl-[acyl-carrier protein]. 3-Oxostearoyl-[acp] + NADPH + H+ <=> (3R)-3-Hydroxyoctadecanoyl-[acyl-carrier protein] + NADP+ (R07763, EC 1.1.1.100). Catalysed by 3-oxoacyl-[acyl-carrier protein] reductase: fabG, BJN34_04945, BJN34_06530, BJN34_08855, BJN34_09025, BJN34_12525, BJN34_12565, BJN34_13765, BJN34_16870, BJN34_22850, BJN34_22965, BJN34_24115, BJN34_26545, BJN34_30580, BJN34_32500, BJN34_32805, BJN34_34855, BJN34_35510, BJN34_35565.
(3R)-3-Hydroxyoctadecanoyl-[acyl-carrier protein] => (2E)-Octadecenoyl-[acp]. (3R)-3-Hydroxyoctadecanoyl-[acyl-carrier protein] <=> (2E)-Octadecenoyl-[acp] + H2O (R07764, EC 2.3.1.-, 4.2.1.-). Catalysed by 3-hydroxyacyl-[acyl-carrier-protein] dehydratase: BJN34_10425.
(2E)-Octadecenoyl-[acp] => Octadecanoyl-[acyl-carrier protein]. (2E)-Octadecenoyl-[acp] + NADH + H+ <=> Octadecanoyl-[acyl-carrier protein] + NAD+ (R07765, EC 1.3.1.9). Catalysed by enoyl-[acyl-carrier protein] reductase I: BJN34_12315.
Links Stearoyl-CoA and Oleoyl-CoA. Stearoyl-CoA + 2 Ferrocytochrome b5 + Oxygen + 2 H+ <=> Oleoyl-CoA + 2 Ferricytochrome b5 + 2 H2O (R02222, EC 1.14.19.1). Catalysed by stearoyl-CoA desaturase (Delta-9 desaturase): BJN34_16235.

## Modules complete in this genome
beta-Oxidation, acyl-CoA synthesis (M00086)
Fatty acid biosynthesis, initiation (M00082)
Fatty acid biosynthesis, elongation (M00083)
beta-Oxidation (M00087)
